Glycerophospholipid metabolism in Staphylococcus aureus subsp aureus JH1 (part 2 of 2)
Subsystem of AGORA2 Staphylococcus aureus subsp aureus JH1, a genome-scale metabolic model of Staphylococcus aureus subsp aureus JH1, version 2.01. It holds 160 reactions and 22 genes.

reaction | equation | compartment | EC | gene rule | PMID
G3PATI15: isopentadecanoyl-glycerol-3-phosphate O-acyltransferase | Glycerol 3-phosphate + proton + fa3coa,Iso-C15:0 CoA Isopentadecanoyl-CoA -> 1-isopentadecanoyl-sn-glycerol 3-phosphate (13-methyl-tetradecanoyl, iso-C15) + Coenzyme A | cytosol | 2.3.1.15 | SAURJH1_RS06850 and SAURJH1_RS07525 | -
ACOAAGPATI15: isopentadecanoyl-1-acylglycerol-3-phosphate O-acyltransferase | 1-isopentadecanoyl-sn-glycerol 3-phosphate (13-methyl-tetradecanoyl, iso-C15) + fa3coa,Iso-C15:0 CoA Isopentadecanoyl-CoA -> Coenzyme A + proton + 1,2-diisopentadecanoyl-sn-glycerol 3-phosphate (13-methyl-tetradecanoyl, iso-C15) | cytosol | 2.3.1.51 | SAURJH1_RS09505 | -
DASYNI15: isopentadecanoyl-phosphatidate cytidylyltransferase | CTP + proton + 1,2-diisopentadecanoyl-sn-glycerol 3-phosphate (13-methyl-tetradecanoyl, iso-C15) -> CDP-1,2-diisopentadecanoylglycerol (13-methyl-tetradecanoyl, iso-C15) + Diphosphate | cytosol | 2.7.7.41 | SAURJH1_RS07035 | -
PGSAI15: isopentadecanoyl-CDPdiacylglycerolsn-glycerol-3-phosphate 3-phosphatidyltransferase | CDP-1,2-diisopentadecanoylglycerol (13-methyl-tetradecanoyl, iso-C15) + Glycerol 3-phosphate -> CMP + proton + Phosphatidylglycerophosphate (13-methyltetradecanoyl, iso-C15) | cytosol | 2.7.8.5 | SAURJH1_RS07145 | -
G3PATI16: isohexadecanoyl-glycerol-3-phosphate O-acyltransferase | Glycerol 3-phosphate + proton + fa6coa,Iso-C16:0 CoA Isohexadecanoyl-CoA -> 1-isohexadecanoyl-sn-glycerol 3-phosphate (14-methyl-pentadecanoyl, iso-C16) + Coenzyme A | cytosol | 2.3.1.15 | SAURJH1_RS06850 and SAURJH1_RS07525 | -
ACOAAGPATI16: isohexadecanoyl-1-acylglycerol-3-phosphate O-acyltransferase | 1-isohexadecanoyl-sn-glycerol 3-phosphate (14-methyl-pentadecanoyl, iso-C16) + fa6coa,Iso-C16:0 CoA Isohexadecanoyl-CoA -> Coenzyme A + proton + 1,2-diisohexadecanoyl-sn-glycerol 3-phosphate (14-methyl-pentadecanoyl, iso-C16) | cytosol | 2.3.1.51 | SAURJH1_RS09505 | -
DASYNI16: isohexadecanoyl-phosphatidate cytidylyltransferase | CTP + proton + 1,2-diisohexadecanoyl-sn-glycerol 3-phosphate (14-methyl-pentadecanoyl, iso-C16) -> CDP-1,2-diisohexadecanoylglycerol (14-methyl-pentadecanoyl, iso-C16) + Diphosphate | cytosol | 2.7.7.41 | SAURJH1_RS07035 | -
PGSAI16: isohexadecanoyl-CDPdiacylglycerolsn-glycerol-3-phosphate 3-phosphatidyltransferase | CDP-1,2-diisohexadecanoylglycerol (14-methyl-pentadecanoyl, iso-C16) + Glycerol 3-phosphate -> CMP + proton + Phosphatidylglycerophosphate (14-methylpentadecanoyl, iso-C16) | cytosol | 2.7.8.5 | SAURJH1_RS07145 | -
G3PATI17: isoheptadecanoyl-glycerol-3-phosphate O-acyltransferase | Glycerol 3-phosphate + fa11coa, Iso-C17:0 CoA Isoheptadecanoyl-CoA -> 1-isoheptadecanoyl-sn-glycerol 3-phosphate (15-methyl-hexadecanoyl, iso-C17) + Coenzyme A | cytosol | 2.3.1.15 | SAURJH1_RS06850 and SAURJH1_RS07525 | -
ACOAAGPATI17: isoheptadecanoyl-1-acylglycerol-3-phosphate O-acyltransferase | 1-isoheptadecanoyl-sn-glycerol 3-phosphate (15-methyl-hexadecanoyl, iso-C17) + fa11coa, Iso-C17:0 CoA Isoheptadecanoyl-CoA -> Coenzyme A + 1,2-diisoheptadecanoyl-sn-glycerol 3-phosphate (15-methyl-hexadecanoyl, iso-C17) | cytosol | 2.3.1.51 | SAURJH1_RS09505 | -
DASYNI17: isoheptadecanoyl-phosphatidate cytidylyltransferase | CTP + proton + 1,2-diisoheptadecanoyl-sn-glycerol 3-phosphate (15-methyl-hexadecanoyl, iso-C17) -> CDP-1,2-diisoheptadecanoylglycerol (15-methyl-hexadecanoyl, iso-C17) + Diphosphate | cytosol | 2.7.7.41 | SAURJH1_RS07035 | -
PGSAI17: isoheptadecanoyl-CDPdiacylglycerolsn-glycerol-3-phosphate 3-phosphatidyltransferase | CDP-1,2-diisoheptadecanoylglycerol (15-methyl-hexadecanoyl, iso-C17) + Glycerol 3-phosphate -> CMP + proton + Phosphatidylglycerophosphate (15-methyl-hexadecanoyl, iso-C17) | cytosol | 2.7.8.5 | SAURJH1_RS07145 | -
PGPPI17: isoheptadecanoyl-Phosphatidylglycerophosphate phosphohydrolase | Water + Phosphatidylglycerophosphate (15-methyl-hexadecanoyl, iso-C17) -> Phosphatidylglycerol (15-methyl-hexadecanoyl, iso-C17) + hydrogenphosphate | cytosol | 3.1.3.27 | - | -
PSSAI17: isoheptadecanoyl-CDPdiacylglycerol-serine O-phosphatidyltransferase | CDP-1,2-diisoheptadecanoylglycerol (15-methyl-hexadecanoyl, iso-C17) + L-serine -> CMP + proton + Phosphatidylserine (15-methyl-hexadecanoyl, iso-C17) | cytosol | 2.7.8.8 | - | -
PSDI17: isoheptadecanoyl-phosphatidylserine decarboxylase | proton + Phosphatidylserine (15-methyl-hexadecanoyl, iso-C17) -> Carbon dioxide + Phosphatidylethanolamine (15-methyl-hexadecanoyl, iso-C17) | cytosol | 4.1.1.65 | - | -
PAI17P: isoheptadecanoyl-phosphatidic acid phosphatase | Water + 1,2-diisoheptadecanoyl-sn-glycerol 3-phosphate (15-methyl-hexadecanoyl, iso-C17) -> 1,2-Diisoheptadecanoyl-sn-glycerol + hydrogenphosphate | cytosol | 3.1.3.4 | - | -
IHDGK: isoheptadecanoyl-Diacylglycerol kinase | 1,2-Diisoheptadecanoyl-sn-glycerol + ATP -> ADP + proton + 1,2-diisoheptadecanoyl-sn-glycerol 3-phosphate (15-methyl-hexadecanoyl, iso-C17) | cytosol | 2.7.1.107 | SAURJH1_RS08680 | -
G3PCT: glycerol-3-phosphate cytidylyltransferase | CTP + Glycerol 3-phosphate + proton -> CDPglycerol + Diphosphate | cytosol | 2.7.7.39 | SAURJH1_RS03560 | -
G3PD1: Glycerol-3-Phosphate Dehydrogenase (NAD) | Glycerol 3-phosphate + Nicotinamide adenine dinucleotide <-> Dihydroxyacetone phosphate + proton + Nicotinamide adenine dinucleotide - reduced | cytosol | 1.1.1.94 | SAURJH1_RS08170 | -
ALKP: Alkaline Phosphatase | Dihydroxyacetone phosphate + Water -> glycerone + hydrogenphosphate | cytosol | 3.1.3.1 | SAURJH1_RS14470 | -
G3PD2: glycerol-3-phosphate dehydrogenase (NADP) | Glycerol 3-phosphate + Nicotinamide adenine dinucleotide phosphate -> Dihydroxyacetone phosphate + proton + Nicotinamide adenine dinucleotide phosphate - reduced | cytosol | 1.1.1.94 | SAURJH1_RS08170 | -
G3PD5: glycerol-3-phosphate dehydrogenase (ubiquinone-8) | Glycerol 3-phosphate + Ubiquinone-8 -> Dihydroxyacetone phosphate + Ubiquinol-8 | cytosol | 1.1.99.5 | SAURJH1_RS07230 | -
G3PD6: glycerol-3-phosphate dehydrogenase (menaquinone-8) | Glycerol 3-phosphate + Menaquinone 8 -> Dihydroxyacetone phosphate + Menaquinol 8 | cytosol | 1.1.99.5 | SAURJH1_RS07230 | -
G3PD7: glycerol-3-phosphate dehydrogenase (demethylmenaquinone-8) | 2-Demethylmenaquinone 8 + Glycerol 3-phosphate -> 2-Demethylmenaquinol 8 + Dihydroxyacetone phosphate | cytosol | 1.1.99.5 | SAURJH1_RS07230 | -
G3PD8i: glycerol 3 phosphate dehydrogenase FAD irreversible | Flavin adenine dinucleotide oxidized + Glycerol 3-phosphate -> Dihydroxyacetone phosphate + Flavin adenine dinucleotide reduced | cytosol | - | SAURJH1_RS07230 | -
PSSA180: Phosphatidylserine syntase (n-C18:0) | CDP-1,2-dioctadecanoylglycerol + L-serine -> CMP + proton + phosphatidylserine (dioctadecanoyl, n-C18:0) | cytosol | 2.7.8.8 | - | -
PSD180: Phosphatidylserine decarboxylase (n-C18:0) | proton + phosphatidylserine (dioctadecanoyl, n-C18:0) -> Carbon dioxide + phosphatidylethanolamine (dioctadecanoyl, n-C18:0) | cytosol | 4.1.1.65 | - | -
AIPDUDPMG: anteisopentadecanoyl-UDP-glucosyltransferase (monoglucosyl) | 1,2-Dianteisopentadecanoyl-sn-glycerol + UDPglucose <-> proton + Monoglucosyl-1,2 dianteisopentadecanoylglycerol + UDP | cytosol | - | SAURJH1_RS05405 | -
AIPDUDPG: anteisopentadecanoyl-UDP-glucosyltransferase (diglucosyl) | Monoglucosyl-1,2 dianteisopentadecanoylglycerol + UDPglucose <-> Diglucosyl-1,2 dianteisopentadecanoylglycerol + proton + UDP | cytosol | - | SAURJH1_RS05405 | -
CHCOAL: 6-carboxyhexanoate-CoA ligase | ATP + Coenzyme A + Pimelate -> AMP + Pimeloyl-CoA + Diphosphate | cytosol | 6.2.1.14 | - | -
DAGK120: diacylglycerol kinase (n-C12:0) | 1,2-Diacyl-sn-glycerol (didodecanoyl, n-C12:0) + ATP -> ADP + proton + 1,2-didodecanoyl-sn-glycerol 3-phosphate | cytosol | 2.7.1.107 | SAURJH1_RS08680 | -
DAGK140: diacylglycerol kinase (n-C14:0) | 1,2-Diacyl-sn-glycerol (ditetradecanoyl, n-C14:0) + ATP -> ADP + proton + 1,2-ditetradecanoyl-sn-glycerol 3-phosphate | cytosol | 2.7.1.107 | SAURJH1_RS08680 | -
DAGK141: diacylglycerol kinase (n-C14:1) | 1,2-Diacyl-sn-glycerol (ditetradec-7-enoyl, n-C14:1) + ATP -> ADP + proton + 1,2-ditetradec-7-enoyl-sn-glycerol 3-phosphate | cytosol | 2.7.1.107 | SAURJH1_RS08680 | -
DAGK160: diacylglycerol kinase (n-C16:0) | 1,2-Diacyl-sn-glycerol (dihexadecanoyl, n-C16:0) + ATP -> ADP + proton + 1,2-dihexadecanoyl-sn-glycerol 3-phosphate | cytosol | 2.7.1.107 | SAURJH1_RS08680 | -
DAGK161: diacylglycerol kinase (n-C16:1) | 1,2-Diacyl-sn-glycerol (dihexadec-9-enoyl, n-C16:1) + ATP -> ADP + proton + 1,2-dihexadec-9-enoyl-sn-glycerol 3-phosphate | cytosol | 2.7.1.107 | SAURJH1_RS08680 | -
DAGK181: diacylglycerol kinase (n-C18:1) | 1,2-Diacyl-sn-glycerol (dioctadec-11-enoyl, n-C18:1) + ATP -> ADP + proton + 1,2-dioctadec-11-enoyl-sn-glycerol 3-phosphate | cytosol | 2.7.1.107 | SAURJH1_RS08680 | -
GPDDA1: Glycerophosphodiester Phosphodiesterase (Glycerophosphocholine) | sn-Glycero-3-phosphocholine + Water -> Choline + Glycerol 3-phosphate + proton | cytosol | 3.1.4.2, 3.1.4.46 | (SAURJH1_RS00150 or SAURJH1_RS06265) or (SAURJH1_RS05125 or SAURJH1_RS01105 or SAURJH1_RS09470) | -
IAPDGK: anteisopentadecanoyl-Diacylglycerol kinase | 1,2-Dianteisopentadecanoyl-sn-glycerol + ATP -> ADP + proton + 1,2-dianteisopentadecanoyl-sn-glycerol 3-phosphate (12-methyl-tetradecanoyl, anteiso-C15) | cytosol | 2.7.1.107 | SAURJH1_RS08680 | -
IHXDGK: isohexadecanoyl-Diacylglycerol kinase | 1,2-Diisohexadecanoyl-sn-glycerol + ATP -> ADP + proton + 1,2-diisohexadecanoyl-sn-glycerol 3-phosphate (14-methyl-pentadecanoyl, iso-C16) | cytosol | 2.7.1.107 | SAURJH1_RS08680 | -
IPDGK: isopentadecanoyl-Diacylglycerol kinase | 1,2-Diisopentadecanoyl-sn-glycerol + ATP -> ADP + proton + 1,2-diisopentadecanoyl-sn-glycerol 3-phosphate (13-methyl-tetradecanoyl, iso-C15) | cytosol | 2.7.1.107 | SAURJH1_RS08680 | -
ITDGK: isotetradecanoyl-Diacylglycerol kinase | 1,2-Diisotetradecanoyl-sn-glycerol + ATP -> ADP + proton + 1,2-diisotetradecanoyl-sn-glycerol 3-phosphate (12-methyl-tridecanoyl, iso-C14) | cytosol | 2.7.1.107 | SAURJH1_RS08680 | -
LPLIPAL1E120: Lysophospholipase L1 (2-acylglycerophosphoethanolamine, n-C12:0) | 1-Acyl-sn-glycero-3-phosphoethanolamine (n-C12:0) + Water -> laurate + sn-Glycero-3-phosphoethanolamine + proton | cytosol | 3.1.1.5 | SAURJH1_RS09705 or SAURJH1_RS07235 | -
GPDDA2: Glycerophosphodiester phosphodiesterase (Glycerophosphoethanolamine) | sn-Glycero-3-phosphoethanolamine + Water -> Ethanolamine + Glycerol 3-phosphate + proton | cytosol | 3.1.4.46 | (SAURJH1_RS06265 or SAURJH1_RS00150) or (SAURJH1_RS01105 or SAURJH1_RS05125 or SAURJH1_RS09470) | -
LPLIPAL1E140: Lysophospholipase L1 (2-acylglycerophosphoethanolamine, n-C14:0) | 1-Acyl-sn-glycero-3-phosphoethanolamine (n-C14:0) + Water -> sn-Glycero-3-phosphoethanolamine + proton + tetradecanoate (n-C14:0) | cytosol | 3.1.1.5 | SAURJH1_RS09705 or SAURJH1_RS07235 | -
LPLIPAL1E141: Lysophospholipase L1 (2-acylglycerophosphoethanolamine, n-C14:1) | 1-Acyl-sn-glycero-3-phosphoethanolamine (n-C14:1) + Water -> sn-Glycero-3-phosphoethanolamine + proton + tetradecenoate (n-C14:1) | cytosol | 3.1.1.5 | SAURJH1_RS07235 or SAURJH1_RS09705 | -
LPLIPAL1E160: Lysophospholipase L1 (2-acylglycerophosphoethanolamine, n-C16:0) | 1-Acyl-sn-glycero-3-phosphoethanolamine (n-C16:0) + Water -> sn-Glycero-3-phosphoethanolamine + proton + Hexadecanoate (n-C16:0) | cytosol | 3.1.1.5 | SAURJH1_RS07235 or SAURJH1_RS09705 | -
LPLIPAL1E161: Lysophospholipase L1 (2-acylglycerophosphoethanolamine, n-C16:1) | 1-Acyl-sn-glycero-3-phosphoethanolamine (n-C16:1) + Water -> sn-Glycero-3-phosphoethanolamine + proton + Hexadecenoate (n-C16:1) | cytosol | 3.1.1.5 | SAURJH1_RS07235 or SAURJH1_RS09705 | -
LPLIPAL1E180: Lysophospholipase L1 (2-acylglycerophosphoethanolamine, n-C18:0) | 1-Acyl-sn-glycero-3-phosphoethanolamine (n-C18:0) + Water -> sn-Glycero-3-phosphoethanolamine + proton + octadecanoate (n-C18:0) | cytosol | 3.1.1.5 | SAURJH1_RS09705 or SAURJH1_RS07235 | -
LPLIPAL1E181: Lysophospholipase L1 (2-acylglycerophosphoethanolamine, n-C18:1) | 1-Acyl-sn-glycero-3-phosphoethanolamine (n-C18:1) + Water -> sn-Glycero-3-phosphoethanolamine + proton + octadecenoate (n-C18:1) | cytosol | 3.1.1.5 | SAURJH1_RS07235 or SAURJH1_RS09705 | -
LPLIPAL1G120: Lysophospholipase L1 (2-acylglycerophosphoglycerol, n-C12:0) | 1-Acyl-sn-glycero-3-phosphoglycerol (n-C12:0) + Water -> laurate + Glycerophosphoglycerol + proton | cytosol | 3.1.1.5 | SAURJH1_RS07235 or SAURJH1_RS09705 | -
GPDDA4: Glycerophosphodiester phosphodiesterase (Glycerophosphoglycerol) | Glycerophosphoglycerol + Water -> Glycerol 3-phosphate + Glycerol + proton | cytosol | 3.1.4.46 | (SAURJH1_RS00150 or SAURJH1_RS06265) or (SAURJH1_RS09470 or SAURJH1_RS01105 or SAURJH1_RS05125) | -
LPLIPAL1G140: Lysophospholipase L1 (2-acylglycerophosphoglycerol, n-C14:0) | 1-Acyl-sn-glycero-3-phosphoglycerol (n-C14:0) + Water -> Glycerophosphoglycerol + proton + tetradecanoate (n-C14:0) | cytosol | 3.1.1.5 | SAURJH1_RS07235 or SAURJH1_RS09705 | -
LPLIPAL1G141: Lysophospholipase L1 (2-acylglycerophosphoglycerol, n-C14:1) | 1-Acyl-sn-glycero-3-phosphoglycerol (n-C14:1) + Water -> Glycerophosphoglycerol + proton + tetradecenoate (n-C14:1) | cytosol | 3.1.1.5 | SAURJH1_RS09705 or SAURJH1_RS07235 | -
LPLIPAL1G160: Lysophospholipase L1 (2-acylglycerophosphoglycerol, n-C16:0) | 1-Acyl-sn-glycero-3-phosphoglycerol (n-C16:0) + Water -> Glycerophosphoglycerol + proton + Hexadecanoate (n-C16:0) | cytosol | 3.1.1.5 | SAURJH1_RS07235 or SAURJH1_RS09705 | -
LPLIPAL1G161: Lysophospholipase L1 (2-acylglycerophosphoglycerol, n-C16:1) | 1-Acyl-sn-glycero-3-phosphoglycerol (n-C16:1) + Water -> Glycerophosphoglycerol + proton + Hexadecenoate (n-C16:1) | cytosol | 3.1.1.5 | SAURJH1_RS07235 or SAURJH1_RS09705 | -
LPLIPAL1G180: Lysophospholipase L1 (2-acylglycerophosphoglycerol, n-C18:0) | 1-Acyl-sn-glycero-3-phosphoglycerol (n-C18:0) + Water -> Glycerophosphoglycerol + proton + octadecanoate (n-C18:0) | cytosol | 3.1.1.5 | SAURJH1_RS07235 or SAURJH1_RS09705 | -
LPLIPAL1G181: Lysophospholipase L1 (2-acylglycerophosphoglycerol, n-C18:1) | 1-Acyl-sn-glycero-3-phosphoglycerol (n-C18:1) + Water -> Glycerophosphoglycerol + proton + octadecenoate (n-C18:1) | cytosol | 3.1.1.5 | SAURJH1_RS09705 or SAURJH1_RS07235 | -
LPLIPAL2A120: Lysophospholipase L2 (2-acylglycerophosphotidate, n-C12:0) | 2-dodecanoyl-sn-glycerol 3-phosphate + Water -> laurate + Glycerol 3-phosphate + 2 proton | cytosol | 3.1.1.5 | SAURJH1_RS09705 or SAURJH1_RS07235 | -
LPLIPAL2A140: Lysophospholipase L2 (2-acylglycerophosphotidate, n-C14:0) | 2-tetradecanoyl-sn-glycerol 3-phosphate + Water -> Glycerol 3-phosphate + 2 proton + tetradecanoate (n-C14:0) | cytosol | 3.1.1.5 | SAURJH1_RS09705 or SAURJH1_RS07235 | -
LPLIPAL2A141: Lysophospholipase L2 (2-acylglycerophosphotidate, n-C14:1) | 2-tetradec-7-enoyl-sn-glycerol 3-phosphate + Water -> Glycerol 3-phosphate + 2 proton + tetradecenoate (n-C14:1) | cytosol | 3.1.1.5 | SAURJH1_RS09705 or SAURJH1_RS07235 | -
LPLIPAL2A160: Lysophospholipase L2 (2-acylglycerophosphotidate, n-C16:0) | 2-hexadecanoyl-sn-glycerol 3-phosphate + Water -> Glycerol 3-phosphate + 2 proton + Hexadecanoate (n-C16:0) | cytosol | 3.1.1.5 | SAURJH1_RS09705 or SAURJH1_RS07235 | -
LPLIPAL2A161: Lysophospholipase L2 (2-acylglycerophosphotidate, n-C16:1) | 2-hexadec-9-enoyl-sn-glycerol 3-phosphate + Water -> Glycerol 3-phosphate + 2 proton + Hexadecenoate (n-C16:1) | cytosol | 3.1.1.5 | SAURJH1_RS07235 or SAURJH1_RS09705 | -
LPLIPAL2A180: Lysophospholipase L2 (2-acylglycerophosphotidate, n-C18:0) | 2-octadecanoyl-sn-glycerol 3-phosphate + Water -> Glycerol 3-phosphate + 2 proton + octadecanoate (n-C18:0) | cytosol | 3.1.1.5 | SAURJH1_RS07235 or SAURJH1_RS09705 | -
LPLIPAL2A181: Lysophospholipase L2 (2-acylglycerophosphotidate, n-C18:1) | 2-octadec-11-enoyl-sn-glycerol 3-phosphate + Water -> Glycerol 3-phosphate + 2 proton + octadecenoate (n-C18:1) | cytosol | 3.1.1.5 | SAURJH1_RS09705 or SAURJH1_RS07235 | -
LPLIPAL2E120: Lysophospholipase L2 (2-acylglycerophosphoethanolamine, n-C12:0) | 2-Acyl-sn-glycero-3-phosphoethanolamine (n-C12:0) + Water -> laurate + sn-Glycero-3-phosphoethanolamine + proton | cytosol | 3.1.1.5 | SAURJH1_RS09705 or SAURJH1_RS07235 | -
LPLIPAL2E140: Lysophospholipase L2 (2-acylglycerophosphoethanolamine, n-C14:0) | 2-Acyl-sn-glycero-3-phosphoethanolamine (n-C14:0) + Water -> sn-Glycero-3-phosphoethanolamine + proton + tetradecanoate (n-C14:0) | cytosol | 3.1.1.5 | SAURJH1_RS09705 or SAURJH1_RS07235 | -
LPLIPAL2E141: Lysophospholipase L2 (2-acylglycerophosphoethanolamine, n-C14:1) | 2-Acyl-sn-glycero-3-phosphoethanolamine (n-C14:1) + Water -> sn-Glycero-3-phosphoethanolamine + proton + tetradecenoate (n-C14:1) | cytosol | 3.1.1.5 | SAURJH1_RS07235 or SAURJH1_RS09705 | -
LPLIPAL2E160: Lysophospholipase L2 (2-acylglycerophosphoethanolamine, n-C16:0) | 2-Acyl-sn-glycero-3-phosphoethanolamine (n-C16:0) + Water -> sn-Glycero-3-phosphoethanolamine + proton + Hexadecanoate (n-C16:0) | cytosol | 3.1.1.5 | SAURJH1_RS07235 or SAURJH1_RS09705 | -
LPLIPAL2E161: Lysophospholipase L2 (2-acylglycerophosphoethanolamine, n-C16:1) | 2-Acyl-sn-glycero-3-phosphoethanolamine (n-C16:1) + Water -> sn-Glycero-3-phosphoethanolamine + proton + Hexadecenoate (n-C16:1) | cytosol | 3.1.1.5 | SAURJH1_RS07235 or SAURJH1_RS09705 | -
LPLIPAL2E180: Lysophospholipase L2 (2-acylglycerophosphoethanolamine, n-C18:0) | 2-Acyl-sn-glycero-3-phosphoethanolamine (n-C18:0) + Water -> sn-Glycero-3-phosphoethanolamine + proton + octadecanoate (n-C18:0) | cytosol | 3.1.1.5 | SAURJH1_RS09705 or SAURJH1_RS07235 | -
LPLIPAL2E181: Lysophospholipase L2 (2-acylglycerophosphoethanolamine, n-C18:1) | 2-Acyl-sn-glycero-3-phosphoethanolamine (n-C18:1) + Water -> sn-Glycero-3-phosphoethanolamine + proton + octadecenoate (n-C18:1) | cytosol | 3.1.1.5 | SAURJH1_RS09705 or SAURJH1_RS07235 | -
LPLIPAL2G120: Lysophospholipase L2 (2-acylglycerophosphoglycerol, n-C12:0) | 2-Acyl-sn-glycero-3-phosphoglycerol (n-C12:0) + Water -> laurate + Glycerophosphoglycerol + proton | cytosol | 3.1.1.5 | SAURJH1_RS07235 or SAURJH1_RS09705 | -
LPLIPAL2G140: Lysophospholipase L2 (2-acylglycerophosphoglycerol, n-C14:0) | 2-Acyl-sn-glycero-3-phosphoglycerol (n-C14:0) + Water -> Glycerophosphoglycerol + proton + tetradecanoate (n-C14:0) | cytosol | 3.1.1.5 | SAURJH1_RS09705 or SAURJH1_RS07235 | -
LPLIPAL2G141: Lysophospholipase L2 (2-acylglycerophosphoglycerol, n-C14:1) | 2-Acyl-sn-glycero-3-phosphoglycerol (n-C14:1) + Water -> Glycerophosphoglycerol + proton + tetradecenoate (n-C14:1) | cytosol | 3.1.1.5 | SAURJH1_RS09705 or SAURJH1_RS07235 | -
LPLIPAL2G160: Lysophospholipase L2 (2-acylglycerophosphoglycerol, n-C16:0) | 2-Acyl-sn-glycero-3-phosphoglycerol (n-C16:0) + Water -> Glycerophosphoglycerol + proton + Hexadecanoate (n-C16:0) | cytosol | 3.1.1.5 | SAURJH1_RS09705 or SAURJH1_RS07235 | -
LPLIPAL2G161: Lysophospholipase L2 (2-acylglycerophosphoglycerol, n-C16:1) | 2-Acyl-sn-glycero-3-phosphoglycerol (n-C16:1) + Water -> Glycerophosphoglycerol + proton + Hexadecenoate (n-C16:1) | cytosol | 3.1.1.5 | SAURJH1_RS09705 or SAURJH1_RS07235 | -
LPLIPAL2G180: Lysophospholipase L2 (2-acylglycerophosphoglycerol, n-C18:0) | 2-Acyl-sn-glycero-3-phosphoglycerol (n-C18:0) + Water -> Glycerophosphoglycerol + proton + octadecanoate (n-C18:0) | cytosol | 3.1.1.5 | SAURJH1_RS07235 or SAURJH1_RS09705 | -
LPLIPAL2G181: Lysophospholipase L2 (2-acylglycerophosphoglycerol, n-C18:1) | 2-Acyl-sn-glycero-3-phosphoglycerol (n-C18:1) + Water -> Glycerophosphoglycerol + proton + octadecenoate (n-C18:1) | cytosol | 3.1.1.5 | SAURJH1_RS07235 or SAURJH1_RS09705 | -